superpathway of D-myo-inositol (1,4,5)-trisphosphate metabolism in an organism or community that the file does not name
Subsystem of esiliculosus (AuReMe/aureme_docker), a genome-scale metabolic model of an organism or community that the file does not name. It holds 4 reactions and 3 genes.
The model file names no subsystems; reactions are grouped by the subsystem or pathway that their identifiers have in BiGG, VMH, KEGG or MetaCyc, so a group may be only a fragment of its pathway.

1. D-myo-Inositol-1,4,5-trisphosphate 5-phosphohydrolase (3.1.3.56-RXN)
   H2O + D-myo-inositol (1,4,5)-trisphosphate -> phosphate + D-myo-inositol (1,4)-bisphosphate  (cytosol)

2. D-myo-Inositol-1,4-bisphosphate 1-phosphohydrolase (3.1.3.57-RXN)
   H2O + D-myo-inositol (1,4)-bisphosphate -> 1D-myo-inositol 4-monophosphate + phosphate  (cytosol)

3. myo-Inositol 4-phosphate phosphahydrolase (RXN-10952)
   H2O + 1D-myo-inositol 4-monophosphate -> phosphate + myo-inositol  (cytosol)
   Genes: Ec-02_005670 or Ec-21_004120

4. ATP:1D-myo-inositol-1,4,5-trisphosphate 3-phosphotransferase (2.7.1.127-RXN)
   ATP + D-myo-inositol (1,4,5)-trisphosphate -> ADP + D-myo-inositol (1,3,4,5)-tetrakisphosphate + H+  (cytosol)
   Genes: Ec-16_003350

Genes: Ec-02_005670, Ec-21_004120, Ec-16_003350